GCA_000026225.1 (dienerlab/2026_strain_course): L-arginine biosynthesis III (via N-acetyl-L-citrulline)
Organism: an organism or community that the file does not name
10 reactions and 12 genes.

1. hydrogen-carbonate:L-glutamine amido-ligase (ADP-forming, carbamate-phosphorylating) (rxn00414_c0), EC 6.3.5.5
   H2O + 2 ATP + L-Glutamine + H2CO3 → Phosphate + 2 H+ + 2 ADP + L-Glutamate + Carbamoylphosphate  (cytosol)
   Genes: CU928158_2_37 and CU928158_2_38
   KEGG R00575; MetaNetX MNXR96485

2. Acetyl-CoA:L-glutamate N-acetyltransferase (rxn00192_c0), EC 2.3.1.1
   L-Glutamate + Acetyl-CoA → H+ + CoA + N-Acetyl-L-glutamate  (cytosol)
   Genes: CU928158_2_235 or CU928158_2_3590
   KEGG R00259; MetaNetX MNXR95259

3. ATP:N-acetyl-L-glutamate 5-phosphotransferase (rxn01917_c0), EC 2.7.2.8
   ATP + N-Acetyl-L-glutamate ⇌ ADP + n-acetylglutamyl-phosphate  (cytosol)
   Genes: CU928158_2_3591
   KEGG R02649; MetaNetX MNXR95256

4. N-acetyl-L-glutamate-5-semialdehyde:NADP+ 5-oxidoreductase (phosphrylating) (rxn02465_c0), EC 1.2.1.38
   Phosphate + NADP + 2-Acetamido-5-oxopentanoate ⇌ H+ + NADPH + n-acetylglutamyl-phosphate  (cytosol)
   Genes: CU928158_2_3592
   KEGG R03443; MetaNetX MNXR95530

5. N2-Acetyl-L-ornithine:2-oxoglutarate aminotransferase (rxn01637_c0), EC 2.6.1.11
   2-Oxoglutarate + N-Acetylornithine ⇌ L-Glutamate + 2-Acetamido-5-oxopentanoate  (cytosol)
   Genes: CU928158_2_1231 or CU928158_2_2876 or CU928158_2_3162 or CU928158_2_381
   KEGG R02283; MetaNetX MNXR95388

6. N2-Acetyl-L-ornithine amidohydrolase (rxn00469_c0), EC 3.5.1.16
   H2O + N-Acetylornithine ⇌ Acetate + Ornithine  (cytosol)
   Genes: CU928158_2_3593
   KEGG R00669; MetaNetX MNXR95377

7. N-acetyl-L-citrulline amidohydrolase (rxn15972_c0), EC 3.5.1.16
   H2O + N-Acetyl-L-citrulline ⇌ Acetate + Citrulline  (cytosol)
   Genes: CU928158_2_3593

8. L-Citrulline:L-aspartate ligase (AMP-forming) (rxn01434_c0), EC 6.3.4.5
   ATP + L-Aspartate + Citrulline → PPi + 2 H+ + AMP + L-Argininosuccinate  (cytosol)
   Genes: CU928158_2_2995
   MetaNetX MNXR95949

9. 2-(Nomega-L-arginino)succinate arginine-lyase (fumarate-forming) (rxn00802_c0), EC 4.3.2.1
   L-Argininosuccinate ⇌ Fumarate + L-Arginine  (cytosol)
   Genes: CU928158_2_3590
   MetaNetX MNXR95948

10. rxn07456 (rxn07456_c0), EC 6.3.5.5
   NH3 + 2 ATP + H2CO3 → Phosphate + 2 H+ + 2 ADP + Carbamoylphosphate  (cytosol)
   Genes: CU928158_2_37 and CU928158_2_38
   KEGG R07641; MetaNetX MNXR96486